One subsystem of 1423749.3 (emmamglass/ProbioticsAndWomensHealth), a genome-scale metabolic model of Limosilactobacillus gastricus DSM 16045: 7 reactions and 15 genes.
The model file names no subsystems; reactions are grouped by the subsystem or pathway that their identifiers have in BiGG, VMH, KEGG or MetaCyc, so a group may be only a fragment of its pathway.
Identifiers like hpk:Hprae_1184 are KEGG genes, often of other species, which seem to stand in for this genome's matching genes.

- Glyceride + H2O <-> Carboxylic acid + H+ + Glycerol in the cytosol. Monoacylglycerol Acylhydrolase (EC 3.1.1.23, 3.1.1.79), encoded by hpk:Hprae_1184 or acl:ACL_0543 or lrt:LRI_0557.
- NAD + Glycerol <-> Glycerone + NADH + H+ in the cytosol. Glycerol:Nad+ 2-Oxidoreductase (EC 1.1.1.6), encoded by pser:ABRG53_0109 or nmk:CHR53_16625 or lru:HMPREF0538_21046.
- ATP + Glycerol <-> Glycerol-3-phosphate + ADP + H+ in the cytosol. ATP:glycerol 3-phosphotransferase (EC 2.7.1.30), encoded by lfe:LAF_1121.
- Diglucosyl-diacylglycerol + Phosphatidylglycerol <-> Glycerophosphoglycoglycerolipid + 1,2-Diacyl-sn-glycerol in the cytosol. Phosphatidylglycerol:Membrane-Derived-Oligosaccharide-D-Glucose Glycerophosphotransferase (EC 2.7.8.20), encoded by lor:AYI71_10150 or lor:AYI71_10405 or orn:DV701_17895.
- ATP + 1,2-Diacyl-sn-glycerol <-> 1,2-diacyl-sn-glycerol 3-phosphate + ADP + H+ in the cytosol. ATP:1,2-diacylglycerol 3-phosphotransferase (EC 2.7.1.107), encoded by ntr:B0W44_11130 or lff:LBFF_1614 or apr:Apre_0330.
- UDP-glucose + 1,2-Diacyl-sn-glycerol <-> Glcbeta1->3acyl2Gro + UDP in the cytosol. UDPglucose:1,2-diacylglycerol 3-D-glucosyltransferase (EC 2.4.1.157, 2.4.1.336), encoded by lmu:LBLM1_07395.
- 2,3-Di-O-acyl-1-O-(6-O-alpha-D-galactosyl-beta-D-galactosyl)-D- glycerol + H2O <-> MGDG + alpha-D-Galactose in the cytosol. Digalactosyl-diacylglycerol galactohydrolase (EC 3.2.1.22), encoded by lor:AYI71_00880.

Subsystem: Glycerolipid metabolism